Cardiolipin Biosynthesis CL(22:5(4Z,7Z,10Z,13Z,16Z)/18:1(9Z)/22:5(4Z,7Z,10Z,13Z,16Z)/22:5(7Z,10Z,13Z,16Z,19Z)) (SMP0095387, PW096408)

Organism: Rattus norvegicus
Category: Metabolic

Reactions:
1. NADH + Dihydroxyacetone phosphate + Hydrogen Ion => NAD + Glycerol 3-phosphate; enzyme: Glycerol-3-phosphate dehydrogenase [NAD(+)], cytoplasmic (Gpd1l)
2. Osbondoyl-CoA + Glycerol 3-phosphate => Coenzyme A + LPA(22:5(4Z,7Z,10Z,13Z,16Z)/0:0); enzyme: Glycerol-3-phosphate acyltransferase 2, mitochondrial (Gpat2)
3. Oleoyl-CoA + LPA(22:5(4Z,7Z,10Z,13Z,16Z)/0:0) => Coenzyme A + PA(22:5(4Z,7Z,10Z,13Z,16Z)/18:1(9Z)); enzyme: 1-acylglycerol-3-phosphate O-acyltransferase 1
4. Transport: PA(22:5(4Z,7Z,10Z,13Z,16Z)/18:1(9Z)) [Mitochondrial Outer Membrane] => PA(22:5(4Z,7Z,10Z,13Z,16Z)/18:1(9Z)) [Mitochondrial Inner Membrane]
5. PA(22:5(4Z,7Z,10Z,13Z,16Z)/18:1(9Z)) + Cytidine triphosphate => CDP-DG(22:5(4Z,7Z,10Z,13Z,16Z)/18:1(9Z)) + Pyrophosphate; enzyme: Phosphatidate cytidylyltransferase (Cds2); EC 2.7.7.41
6. CDP-DG(22:5(4Z,7Z,10Z,13Z,16Z)/18:1(9Z)) + Glycerol 3-phosphate => Cytidine monophosphate + PGP(22:5(4Z,7Z,10Z,13Z,16Z)/18:1(9Z)); enzyme: CDP-diacylglycerol--glycerol-3-phosphate 3-phosphatidyltransferase (Pgs1); EC 2.7.8.5
7. Water + PGP(22:5(4Z,7Z,10Z,13Z,16Z)/18:1(9Z)) => PG(22:5(4Z,7Z,10Z,13Z,16Z)/18:1(9Z)) + Phosphate; enzyme: Phosphatidylglycerophosphatase and protein-tyrosine phosphatase 1 (Ptpmt1)
8. PG(22:5(4Z,7Z,10Z,13Z,16Z)/18:1(9Z)) + CDP-DG(22:5(4Z,7Z,10Z,13Z,16Z)/22:5(7Z,10Z,13Z,16Z,19Z)) => Cytidine monophosphate + CL(22:5(4Z,7Z,10Z,13Z,16Z)/18:1(9Z)/22:5(4Z,7Z,10Z,13Z,16Z)/22:5(7Z,10Z,13Z,16Z,19Z)); enzyme: Cardiolipin synthase (CMP-forming) (Crls1)

Linked pathways:
Glycolysis via Dihydroxyacetone phosphate

Proteins:
Phosphatidate cytidylyltransferase (Cds2, G3V8W2); Phosphatidylglycerophosphatase and protein-tyrosine phosphatase 1 (Ptpmt1, G3V7B6); CDP-diacylglycerol--glycerol-3-phosphate 3-phosphatidyltransferase (Pgs1, D4A5W8); Cardiolipin synthase (CMP-forming) (Crls1, Q5U2V5); Glycerol-3-phosphate dehydrogenase [NAD(+)] (Gpd1l, D3ZAP9); Glycerol-3-phosphate acyltransferase 2, mitochondrial (Gpat2, D3ZI76); 1-acylglycerol-3-phosphate O-acyltransferase 1

Metabolites:
CDP-DG(22:5(4Z,7Z,10Z,13Z,16Z)/18:1(9Z)); CDP-DG(22:5(4Z,7Z,10Z,13Z,16Z)/22:5(7Z,10Z,13Z,16Z,19Z)); CL(22:5(4Z,7Z,10Z,13Z,16Z)/18:1(9Z)/22:5(4Z,7Z,10Z,13Z,16Z)/22:5(7Z,10Z,13Z,16Z,19Z)); Coenzyme A; Cytidine monophosphate; Cytidine triphosphate; Dihydroxyacetone phosphate; Glycerol 3-phosphate; Hydrogen Ion; LPA(22:5(4Z,7Z,10Z,13Z,16Z)/0:0); NAD; NADH; Oleoyl-CoA; Osbondoyl-CoA; PA(22:5(4Z,7Z,10Z,13Z,16Z)/18:1(9Z)); PG(22:5(4Z,7Z,10Z,13Z,16Z)/18:1(9Z)); PGP(22:5(4Z,7Z,10Z,13Z,16Z)/18:1(9Z)); Phosphate; Pyrophosphate; Water

Description:
Cardiolipin (CL) is an important component of the inner mitochondrial membrane where it constitutes about 20% of the total lipid composition. It is essential for the optimal function of numerous enzymes that are involved in mitochondrial energy metabolism (Wikipedia). Cardiolipin biosynthesis occurs mainly in the mitochondria, but there also exists an alternative synthesis route for CDP-diacylglycerol that takes place in the endoplasmic reticulum. This second route may supplement this pathway. All membrane-localized enzymes are coloured dark green in the image. First, dihydroxyacetone phosphate (or glycerone phosphate) from glycolysis is used by the cytosolic enzyme glycerol-3-phosphate dehydrogenase [NAD(+)] to synthesize sn-glycerol 3-phosphate. Second, the mitochondrial outer membrane enzyme glycerol-3-phosphate acyltransferase esterifies an acyl-group to the sn-1 position of sn-glycerol 3-phosphate to form 1-acyl-sn-glycerol 3-phosphate (lysophosphatidic acid or LPA). Third, the enzyme 1-acyl-sn-glycerol-3-phosphate acyltransferase converts LPA into phosphatidic acid (PA or 1,2-diacyl-sn-glycerol 3-phosphate) by esterifying an acyl-group to the sn-2 position of the glycerol backbone. PA is then transferred to the inner mitochondrial membrane to continue cardiolipin synthesis. Fourth, magnesium-dependent phosphatidate cytidylyltransferase catalyzes the conversion of PA into CDP-diacylglycerol. Fifth, CDP-diacylglycerol--glycerol-3-phosphate 3-phosphatidyltransferase synthesizes phosphatidylglycerophosphate (PGP). Sixth, phosphatidylglycerophosphatase and protein-tyrosine phosphatase dephosphorylates PGP to form phosphatidylglycerol (PG). Last, cardiolipin synthase catalyzes the synthesis of cardiolipin by transferring a phosphatidyl group from a second CDP-diacylglycerol to PG. It requires a divalent metal cation cofactor.